Transport, periplasmatic in Escherichia coli OK1180 (part 4 of 6)
Subsystem of AGORA2 Escherichia coli OK1180, a genome-scale metabolic model of Escherichia coli OK1180, version 2.01. It holds 1128 reactions.

562. glycine betaine diffusion extracellular to periplasm (GLYBtex)
   glycine betaine [extracellular space] ⇌ glycine betaine [periplasm]

563. Glycine betaine transport via ABC system, periplasmatic (GLYBabcpp)
   ATP [cytosol] + glycine betaine [periplasm] + H2O [cytosol] → ADP [cytosol] + glycine betaine [cytosol] + H+ [cytosol] + phosphate [cytosol]

564. Glycine betaine transport via proton symport, reversible, periplasmatic (GLYBt2rpp)
   glycine betaine [periplasm] + H+ [periplasm] ⇌ glycine betaine [cytosol] + H+ [cytosol]

565. Glycerol 3-phosphate diffusion extracellular to periplasm (GLYC3Ptex)
   Glycerol 3-phosphate [extracellular space] ⇌ Glycerol 3-phosphate [periplasm]

566. sn-Glycerol 3-phosphate transport via ABC system, periplasmatic (GLYC3Pabcpp), EC 3.6.3.20
   ATP [cytosol] + Glycerol 3-phosphate [periplasm] + H2O [cytosol] → ADP [cytosol] + Glycerol 3-phosphate [cytosol] + H+ [cytosol] + phosphate [cytosol]

567. glycerol-3-phosphate transport in via proton symport irreversible, periplasmatic (GLYC3Ptipp)
   Glycerol 3-phosphate [periplasm] + H+ [periplasm] → Glycerol 3-phosphate [cytosol] + H+ [cytosol]

568. glycolate diffusion extracellular to periplasm (GLYCLTtex)
   glycolate [extracellular space] ⇌ glycolate [periplasm]

569. glycolate transport via proton symport, reversible, periplasmatic (GLYCLTt2rpp)
   glycolate [periplasm] + H+ [periplasm] ⇌ glycolate [cytosol] + H+ [cytosol]

570. Gly-Cys diffusion extracellular to periplasm (GLYCYStex)
   Gly-Cys [extracellular space] ⇌ Gly-Cys [periplasm]

571. Gly-Cys ABC transporter, periplasmatic (GLYCYSabcpp)
   ATP [cytosol] + Gly-Cys [periplasm] + H2O [cytosol] → ADP [cytosol] + Gly-Cys [cytosol] + H+ [cytosol] + phosphate [cytosol]

572. Glycerol diffusion extracellular to periplasm (GLYCtex)
   Glycerol [extracellular space] ⇌ Glycerol [periplasm]

573. Glycerol Transport via Channel, periplasmatic (GLYCtpp)
   Glycerol [cytosol] ⇌ Glycerol [periplasm]

574. Glycyl-L-glutamine diffusion extracellular to periplasm (GLYGLNtex)
   Glycyl-L-glutamine [extracellular space] ⇌ Glycyl-L-glutamine [periplasm]

575. Glycyl-L-glutamine transport via ABC system, periplasmatic (GLYGLNabcpp)
   ATP [cytosol] + Glycyl-L-glutamine [periplasm] + H2O [cytosol] → ADP [cytosol] + Glycyl-L-glutamine [cytosol] + H+ [cytosol] + phosphate [cytosol]

576. Glycyl-L-glutamate diffusion extracellular to periplasm (GLYGLUtex)
   Glycyl-L-glutamate [extracellular space] ⇌ Glycyl-L-glutamate [periplasm]

577. Glycyl-L-glutamate transport via ABC system, periplasmatic (GLYGLUabcpp)
   ATP [cytosol] + Glycyl-L-glutamate [periplasm] + H2O [cytosol] → ADP [cytosol] + Glycyl-L-glutamate [cytosol] + H+ [cytosol] + phosphate [cytosol]

578. Glycylleucine diffusion extracellular to periplasm (GLYLEUtex)
   Glycylleucine [extracellular space] ⇌ Glycylleucine [periplasm]

579. Transport of Glycylleucine by the Apical Pept1 Amino Acid Transporters, periplasmatic (GLYLEUPEPT1tcpp)
   Glycylleucine [periplasm] + H+ [periplasm] → Glycylleucine [cytosol] + H+ [cytosol]

580. Glycyl-L-methionine diffusion extracellular to periplasm (GLYMETtex)
   Glycyl-L-methionine [extracellular space] ⇌ Glycyl-L-methionine [periplasm]

581. Glycyl-L-methionine transport via ABC system, periplasmatic (GLYMETabcpp)
   ATP [cytosol] + Glycyl-L-methionine [periplasm] + H2O [cytosol] → ADP [cytosol] + Glycyl-L-methionine [cytosol] + H+ [cytosol] + phosphate [cytosol]

582. Glycylphenylalanine diffusion extracellular to periplasm (GLYPHEtex)
   Glycylphenylalanine [extracellular space] ⇌ Glycylphenylalanine [periplasm]

583. Glycyl-L-phenylalanine transport via ABC system, periplasmatic (GLYPHEabcpp)
   ATP [cytosol] + Glycylphenylalanine [periplasm] + H2O [cytosol] → ADP [cytosol] + Glycylphenylalanine [cytosol] + H+ [cytosol] + phosphate [cytosol]

584. Glycylproline diffusion extracellular to periplasm (GLYPROtex)
   Glycylproline [extracellular space] ⇌ Glycylproline [periplasm]

585. Glycyl-L-proline transport via ABC system, periplasmatic (GLYPROabcpp)
   ATP [cytosol] + Glycylproline [periplasm] + H2O [cytosol] → ADP [cytosol] + Glycylproline [cytosol] + H+ [cytosol] + phosphate [cytosol]

586. Glycyl-L-tyrosine diffusion extracellular to periplasm (GLYTYRtex)
   Glycyl-L-tyrosine [extracellular space] ⇌ Glycyl-L-tyrosine [periplasm]

587. Glycyl-L-tyrosine transport via ABC system, periplasmatic (GLYTYRabcpp)
   ATP [cytosol] + Glycyl-L-tyrosine [periplasm] + H2O [cytosol] → ADP [cytosol] + Glycyl-L-tyrosine [cytosol] + H+ [cytosol] + phosphate [cytosol]

588. Glycine diffusion extracellular to periplasm (GLYtex)
   Glycine [extracellular space] ⇌ Glycine [periplasm]

589. Glycine Reversible Transport via Proton Symport, periplasmatic (GLYt2rpp)
   Glycine [periplasm] + H+ [periplasm] ⇌ Glycine [cytosol] + H+ [cytosol]

590. Gemfibrozil 1-O-Beta-Glucuronide diffusion extracellular to periplasm (GMFL_GLCtex)
   Gemfibrozil 1-O-Beta-Glucuronide [extracellular space] ⇌ Gemfibrozil 1-O-Beta-Glucuronide [periplasm]

591. Glucuronate transport in via proton symport Gemfibrozil 1-O-Beta-Glucuronide, periplasmatic (GMFL_GLCt2pp)
   Gemfibrozil 1-O-Beta-Glucuronide [periplasm] + H+ [periplasm] → Gemfibrozil 1-O-Beta-Glucuronide [cytosol] + H+ [cytosol]

592. M3 Glucuronide diffusion extracellular to periplasm (GMFL_MIII_GLCtex)
   M3 Glucuronide [extracellular space] ⇌ M3 Glucuronide [periplasm]

593. Glucuronate transport in via proton symport M3 Glucuronide, periplasmatic (GMFL_MIII_GLCt2pp)
   M3 Glucuronide [periplasm] + H+ [periplasm] → M3 Glucuronide [cytosol] + H+ [cytosol]

594. beta-glucuronidase reaction product export Gemfibrozil M3 (Benzoic Acid Metabolite), periplasmatic (GMFL_MIIItepp)
   Gemfibrozil M3 (Benzoic Acid Metabolite) [cytosol] → Gemfibrozil M3 (Benzoic Acid Metabolite) [periplasm]

595. Gemfibrozil M3 (Benzoic Acid Metabolite) diffusion extracellular to periplasm (GMFL_MIIItex)
   Gemfibrozil M3 (Benzoic Acid Metabolite) [extracellular space] ⇌ Gemfibrozil M3 (Benzoic Acid Metabolite) [periplasm]

596. M2 Glucuronide diffusion extracellular to periplasm (GMFL_MII_GLCtex)
   M2 Glucuronide [extracellular space] ⇌ M2 Glucuronide [periplasm]

597. Glucuronate transport in via proton symport M2 Glucuronide, periplasmatic (GMFL_MII_GLCt2pp)
   M2 Glucuronide [periplasm] + H+ [periplasm] → M2 Glucuronide [cytosol] + H+ [cytosol]

598. beta-glucuronidase reaction product export Gemfibrozil M2 (Benzyl Alcohol Metabolite), periplasmatic (GMFL_MIItepp)
   Gemfibrozil M2 (Benzyl Alcohol Metabolite) [cytosol] → Gemfibrozil M2 (Benzyl Alcohol Metabolite) [periplasm]

599. Gemfibrozil M2 (Benzyl Alcohol Metabolite) diffusion extracellular to periplasm (GMFL_MIItex)
   Gemfibrozil M2 (Benzyl Alcohol Metabolite) [extracellular space] ⇌ Gemfibrozil M2 (Benzyl Alcohol Metabolite) [periplasm]

600. M1 Glucuronide diffusion extracellular to periplasm (GMFL_MI_GLCtex)
   M1 Glucuronide [extracellular space] ⇌ M1 Glucuronide [periplasm]

601. Glucuronate transport in via proton symport M1 Glucuronide, periplasmatic (GMFL_MI_GLCt2pp)
   M1 Glucuronide [periplasm] + H+ [periplasm] → M1 Glucuronide [cytosol] + H+ [cytosol]

602. beta-glucuronidase reaction product export Gemfibrozil M1 (4-Ring Hydroxylated Metabolite), periplasmatic (GMFL_MItepp)
   Gemfibrozil M1 (4-Ring Hydroxylated Metabolite) [cytosol] → Gemfibrozil M1 (4-Ring Hydroxylated Metabolite) [periplasm]

603. Gemfibrozil M1 (4-Ring Hydroxylated Metabolite) diffusion extracellular to periplasm (GMFL_MItex)
   Gemfibrozil M1 (4-Ring Hydroxylated Metabolite) [extracellular space] ⇌ Gemfibrozil M1 (4-Ring Hydroxylated Metabolite) [periplasm]

604. beta-glucuronidase reaction product export Gemfibrozil, periplasmatic (GMFLtepp)
   Gemfibrozil [cytosol] → Gemfibrozil [periplasm]

605. Gemfibrozil diffusion extracellular to periplasm (GMFLtex)
   Gemfibrozil [extracellular space] ⇌ Gemfibrozil [periplasm]

606. Guanosine diffusion extracellular to periplasm (GSNtex)
   Guanosine [extracellular space] ⇌ Guanosine [periplasm]

607. Guanosine Transport in via Proton Symport Reversible, periplasmatic (GSNt2rpp)
   Guanosine [periplasm] + H+ [periplasm] ⇌ Guanosine [cytosol] + H+ [cytosol]

608. glucuronide-thiomethyl-acetaminophen conjugate diffusion extracellular to periplasm (GTACMPtex)
   glucuronide-thiomethyl-acetaminophen conjugate [extracellular space] ⇌ glucuronide-thiomethyl-acetaminophen conjugate [periplasm]

609. Glucuronate transport in via proton symport glucuronide-thiomethyl-acetaminophen conjugate, periplasmatic (GTACMPt2pp)
   glucuronide-thiomethyl-acetaminophen conjugate [periplasm] + H+ [periplasm] → glucuronide-thiomethyl-acetaminophen conjugate [cytosol] + H+ [cytosol]

610. Water diffusion extracellular to periplasm (H2Otex)
   H2O [extracellular space] ⇌ H2O [periplasm]

611. H2O Transport via Diffusion, periplasmatic (H2Otpp)
   H2O [periplasm] ⇌ H2O [cytosol]

612. hydrogen transport, periplasmatic (H2tdpp)
   Hydrogen [cytosol] ⇌ Hydrogen [periplasm]

613. Hydrogen diffusion extracellular to periplasm (H2tex)
   Hydrogen [extracellular space] ⇌ Hydrogen [periplasm]

614. Hexadecanoate (n-C16:0) diffusion extracellular to periplasm (HDCAtex)
   Hexadecanoate (n-C16:0) [extracellular space] ⇌ Hexadecanoate (n-C16:0) [periplasm]

615. Hexadecanoate transport via proton symport, periplasmatic (HDCAt2pp)
   H+ [periplasm] + Hexadecanoate (n-C16:0) [periplasm] → H+ [cytosol] + Hexadecanoate (n-C16:0) [cytosol]

616. hexanesulfonate diffusion extracellular to periplasm (HEXStex)
   hexanesulfonate [extracellular space] ⇌ hexanesulfonate [periplasm]

617. hexanesulfonate transport via ABC system, periplasmatic (HEXSabcpp)
   ATP [cytosol] + H2O [cytosol] + hexanesulfonate [periplasm] → ADP [cytosol] + H+ [cytosol] + hexanesulfonate [cytosol] + phosphate [cytosol]

618. Mercury (Hg+2) ABC transporter, periplasmatic (HG2abcpp)
   ATP [cytosol] + H2O [cytosol] + Hg2+ [cytosol] → ADP [cytosol] + H+ [cytosol] + Hg2+ [periplasm] + phosphate [cytosol]

619. Hg2+ diffusion extracellular to periplasm (HG2tex)
   Hg2+ [extracellular space] ⇌ Hg2+ [periplasm]

620. L-histidine diffusion extracellular to periplasm (HIS_Ltex)
   L-histidine [extracellular space] ⇌ L-histidine [periplasm]

621. Transport of L-Histidine by Y+ Transporter, periplasmatic (HISCAT1pp)
   L-histidine [cytosol] ⇌ L-histidine [periplasm]

622. L-histidine transport via ABC system, periplasmatic (HISabcpp), EC 3.6.3.21
   ATP [cytosol] + H2O [cytosol] + L-histidine [periplasm] → ADP [cytosol] + H+ [cytosol] + L-histidine [cytosol] + phosphate [cytosol]

623. L histidine transport in via proton symport, periplasmatic (HISt2pp)
   H+ [periplasm] + L-histidine [periplasm] → H+ [cytosol] + L-histidine [cytosol]

624. Hesperetin 3,7-Diglucuronide diffusion extracellular to periplasm (HST_37_DIGLCtex)
   Hesperetin 3,7-Diglucuronide [extracellular space] ⇌ Hesperetin 3,7-Diglucuronide [periplasm]

625. Glucuronate transport in via proton symport Hesperetin 3 7-Diglucuronide, periplasmatic (HST_37_DIGLCt2pp)
   H+ [periplasm] + Hesperetin 3,7-Diglucuronide [periplasm] → H+ [cytosol] + Hesperetin 3,7-Diglucuronide [cytosol]

626. Hesperetin 3-O-Glucuronide 7-Sulfate diffusion extracellular to periplasm (HST_3GLC_7Stex)
   Hesperetin 3-O-Glucuronide 7-Sulfate [extracellular space] ⇌ Hesperetin 3-O-Glucuronide 7-Sulfate [periplasm]

627. Glucuronate transport in via proton symport Hesperetin 3-O-Glucuronide 7-Sulfate, periplasmatic (HST_3GLC_7St2pp)
   H+ [periplasm] + Hesperetin 3-O-Glucuronide 7-Sulfate [periplasm] → H+ [cytosol] + Hesperetin 3-O-Glucuronide 7-Sulfate [cytosol]

628. Hesperetin 3-O-Glucuronide (Aglycone Of Hesperidin) diffusion extracellular to periplasm (HST_3_GLCtex)
   Hesperetin 3-O-Glucuronide (Aglycone Of Hesperidin) [extracellular space] ⇌ Hesperetin 3-O-Glucuronide (Aglycone Of Hesperidin) [periplasm]

629. Glucuronate transport in via proton symport Hesperetin 3-O-Glucuronide (Aglycone Of Hesperidin), periplasmatic (HST_3_GLCt2pp)
   H+ [periplasm] + Hesperetin 3-O-Glucuronide (Aglycone Of Hesperidin) [periplasm] → H+ [cytosol] + Hesperetin 3-O-Glucuronide (Aglycone Of Hesperidin) [cytosol]

630. beta-glucuronidase reaction product export Hesperetin 3-O-Glucuronide (Aglycone Of Hesperidin), periplasmatic (HST_3_GLCtepp)
   Hesperetin 3-O-Glucuronide (Aglycone Of Hesperidin) [cytosol] → Hesperetin 3-O-Glucuronide (Aglycone Of Hesperidin) [periplasm]

631. beta-glucuronidase reaction product export Hesperetin 3-O-Sulfate, periplasmatic (HST_3_Stepp)
   Hesperetin 3-O-Sulfate [cytosol] → Hesperetin 3-O-Sulfate [periplasm]

632. Hesperetin 3-O-Sulfate diffusion extracellular to periplasm (HST_3_Stex)
   Hesperetin 3-O-Sulfate [extracellular space] ⇌ Hesperetin 3-O-Sulfate [periplasm]

633. Hesperetin 7-O-Glucuronide 3-Sulfate diffusion extracellular to periplasm (HST_7GLC_3Stex)
   Hesperetin 7-O-Glucuronide 3-Sulfate [extracellular space] ⇌ Hesperetin 7-O-Glucuronide 3-Sulfate [periplasm]

634. Glucuronate transport in via proton symport Hesperetin 7-O-Glucuronide 3-Sulfate, periplasmatic (HST_7GLC_3St2pp)
   H+ [periplasm] + Hesperetin 7-O-Glucuronide 3-Sulfate [periplasm] → H+ [cytosol] + Hesperetin 7-O-Glucuronide 3-Sulfate [cytosol]

635. Hesperetin 7-O-Glucuronide (Aglycone Of Hesperidin) diffusion extracellular to periplasm (HST_7_GLCtex)
   Hesperetin 7-O-Glucuronide (Aglycone Of Hesperidin) [extracellular space] ⇌ Hesperetin 7-O-Glucuronide (Aglycone Of Hesperidin) [periplasm]

636. Glucuronate transport in via proton symport Hesperetin 7-O-Glucuronide (Aglycone Of Hesperidin), periplasmatic (HST_7_GLCt2pp)
   H+ [periplasm] + Hesperetin 7-O-Glucuronide (Aglycone Of Hesperidin) [periplasm] → H+ [cytosol] + Hesperetin 7-O-Glucuronide (Aglycone Of Hesperidin) [cytosol]

637. beta-glucuronidase reaction product export Hesperetin 7-O-Glucuronide (Aglycone Of Hesperidin), periplasmatic (HST_7_GLCtepp)
   Hesperetin 7-O-Glucuronide (Aglycone Of Hesperidin) [cytosol] → Hesperetin 7-O-Glucuronide (Aglycone Of Hesperidin) [periplasm]

638. beta-glucuronidase reaction product export Hesperetin 7-O-Sulfate, periplasmatic (HST_7_Stepp)
   Hesperetin 7-O-Sulfate [cytosol] → Hesperetin 7-O-Sulfate [periplasm]

639. Hesperetin 7-O-Sulfate diffusion extracellular to periplasm (HST_7_Stex)
   Hesperetin 7-O-Sulfate [extracellular space] ⇌ Hesperetin 7-O-Sulfate [periplasm]

640. beta-glucuronidase reaction product export Hesperetin, periplasmatic (HSTtepp)
   Hesperetin [cytosol] → Hesperetin [periplasm]

641. Hesperetin diffusion extracellular to periplasm (HSTtex)
   Hesperetin [extracellular space] ⇌ Hesperetin [periplasm]

642. Hypoxanthine diffusion extracellular to periplasm (HXANtex)
   Hypoxanthine [extracellular space] ⇌ Hypoxanthine [periplasm]

643. Hypoxanthine transport irreversible, periplasmatic (HYXNtipp)
   Hypoxanthine [periplasm] → Hypoxanthine [cytosol]

644. proton diffusion extracellular to periplasm (Htex)
   H+ [extracellular space] ⇌ H+ [periplasm]

645. ibuprofen acyl glucuronide diffusion extracellular to periplasm (IBUPGLUCtex)
   ibuprofen acyl glucuronide [extracellular space] ⇌ ibuprofen acyl glucuronide [periplasm]

646. Glucuronate transport in via proton symport ibuprofen acyl glucuronide, periplasmatic (IBUPGLUCt2pp)
   H+ [periplasm] + ibuprofen acyl glucuronide [periplasm] → H+ [cytosol] + ibuprofen acyl glucuronide [cytosol]

647. beta-glucuronidase reaction product export ibuprofen-S, periplasmatic (IBUP_Stepp)
   ibuprofen-S [cytosol] → ibuprofen-S [periplasm]

648. ibuprofen-S diffusion extracellular to periplasm (IBUP_Stex)
   ibuprofen-S [extracellular space] ⇌ ibuprofen-S [periplasm]

649. L-Idonate diffusion extracellular to periplasm (IDON_Ltex)
   L-Idonate [extracellular space] ⇌ L-Idonate [periplasm]

650. L-idonate transport via proton symport, reversible, periplasmatic (IDONt2rpp), EC 3.6.3
   H+ [periplasm] + L-Idonate [periplasm] ⇌ H+ [cytosol] + L-Idonate [cytosol]

651. L-isoleucine diffusion extracellular to periplasm (ILE_Ltex)
   L-isoleucine [extracellular space] ⇌ L-isoleucine [periplasm]

652. L-isoleucine transport via ABC system, periplasmatic (ILEabcpp)
   ATP [cytosol] + H2O [cytosol] + L-isoleucine [periplasm] → ADP [cytosol] + H+ [cytosol] + L-isoleucine [cytosol] + phosphate [cytosol]

653. L-isoleucine reversible transport via proton symport, periplasmatic (ILEt2rpp)
   H+ [periplasm] + L-isoleucine [periplasm] ⇌ H+ [cytosol] + L-isoleucine [cytosol]

654. Indomethacin Glucuronide diffusion extracellular to periplasm (IMN_GLCtex)
   Indomethacin Glucuronide [extracellular space] ⇌ Indomethacin Glucuronide [periplasm]

655. Glucuronate transport in via proton symport Indomethacin Glucuronide, periplasmatic (IMN_GLCt2pp)
   H+ [periplasm] + Indomethacin Glucuronide [periplasm] → H+ [cytosol] + Indomethacin Glucuronide [cytosol]

656. beta-glucuronidase reaction product export Indomethacin, periplasmatic (IMNtepp)
   Indomethacin [cytosol] → Indomethacin [periplasm]

657. Indomethacin diffusion extracellular to periplasm (IMNtex)
   Indomethacin [extracellular space] ⇌ Indomethacin [periplasm]

658. indole-3-acetate diffusion extracellular to periplasm (IND3ACtex)
   indole-3-acetate [extracellular space] ⇌ indole-3-acetate [periplasm]

659. Indole-3-acetate transport in via proton symport reversible, periplasmatic (IND3ACt2rpp)
   H+ [periplasm] + indole-3-acetate [periplasm] ⇌ H+ [cytosol] + indole-3-acetate [cytosol]

660. Indole diffusion extracellular to periplasm (INDOLEtex)
   Indole [extracellular space] ⇌ Indole [periplasm]

661. Indole transport via proton symport, reversible, periplasmatic (INDOLEt2rpp)
   H+ [periplasm] + Indole [periplasm] ⇌ H+ [cytosol] + Indole [cytosol]

662. Inosine diffusion extracellular to periplasm (INStex)
   Inosine [extracellular space] ⇌ Inosine [periplasm]

663. Inosine Transport in via Proton Symport, Reversible, periplasmatic (INSt2pp)
   H+ [periplasm] + Inosine [periplasm] ⇌ H+ [cytosol] + Inosine [cytosol]

664. Indanyl Glucuronide M1 diffusion extracellular to periplasm (INV_M1tex)
   Indanyl Glucuronide M1 [extracellular space] ⇌ Indanyl Glucuronide M1 [periplasm]

665. Glucuronate transport in via proton symport Indanyl Glucuronide M1, periplasmatic (INV_M1t2pp)
   H+ [periplasm] + Indanyl Glucuronide M1 [periplasm] → H+ [cytosol] + Indanyl Glucuronide M1 [cytosol]

666. beta-glucuronidase reaction product export Indinavir, periplasmatic (INVtepp)
   Indinavir [cytosol] → Indinavir [periplasm]

667. Indinavir diffusion extracellular to periplasm (INVtex)
   Indinavir [extracellular space] ⇌ Indinavir [periplasm]

668. Isethionic acid diffusion extracellular to periplasm (ISETACtex)
   Isethionic acid [extracellular space] ⇌ Isethionic acid [periplasm]

669. isethionate transport via ABC system, periplasmatic (ISETACabcpp)
   ATP [cytosol] + H2O [cytosol] + Isethionic acid [periplasm] → ADP [cytosol] + H+ [cytosol] + Isethionic acid [cytosol] + phosphate [cytosol]

670. Isosorbide 5-Mononitrate 2-Beta-D-Glucuronide diffusion extracellular to periplasm (ISOSORBIDE_5MN_GLCtex)
   Isosorbide 5-Mononitrate 2-Beta-D-Glucuronide [extracellular space] ⇌ Isosorbide 5-Mononitrate 2-Beta-D-Glucuronide [periplasm]

671. Glucuronate transport in via proton symport Isosorbide 5-Mononitrate 2-Beta-D-Glucuronide, periplasmatic (ISOSORBIDE_5MN_GLCt2pp)
   H+ [periplasm] + Isosorbide 5-Mononitrate 2-Beta-D-Glucuronide [periplasm] → H+ [cytosol] + Isosorbide 5-Mononitrate 2-Beta-D-Glucuronide [cytosol]

672. beta-glucuronidase reaction product export Isosorbide 5-Mononitrate, periplasmatic (ISOSORBIDE_5MNtepp)
   Isosorbide 5-Mononitrate [cytosol] → Isosorbide 5-Mononitrate [periplasm]

673. Isosorbide 5-Mononitrate  diffusion extracellular to periplasm (ISOSORBIDE_5MNtex)
   Isosorbide 5-Mononitrate [extracellular space] ⇌ Isosorbide 5-Mononitrate [periplasm]

674. Ketoprofen Glucuronide diffusion extracellular to periplasm (KPROFEN_GLCtex)
   Ketoprofen Glucuronide [extracellular space] ⇌ Ketoprofen Glucuronide [periplasm]

675. Glucuronate transport in via proton symport Ketoprofen Glucuronide, periplasmatic (KPROFEN_GLCt2pp)
   H+ [periplasm] + Ketoprofen Glucuronide [periplasm] → H+ [cytosol] + Ketoprofen Glucuronide [cytosol]

676. beta-glucuronidase reaction product export Ketoprofen (2-(3-Benzoylphenyl)Propionic Acid), periplasmatic (KPROFENtepp)
   Ketoprofen (2-(3-Benzoylphenyl)Propionic Acid) [cytosol] → Ketoprofen (2-(3-Benzoylphenyl)Propionic Acid) [periplasm]

677. Ketoprofen (2-(3-Benzoylphenyl)Propionic Acid) diffusion extracellular to periplasm (KPROFENtex)
   Ketoprofen (2-(3-Benzoylphenyl)Propionic Acid) [extracellular space] ⇌ Ketoprofen (2-(3-Benzoylphenyl)Propionic Acid) [periplasm]

678. potassium diffusion extracellular to periplasm (Ktex)
   potassium [extracellular space] ⇌ potassium [periplasm]

679. potassium transport via uniport reversible (facilitated diffusion), periplasmatic (Kt1rpp)
   potassium [periplasm] ⇌ potassium [cytosol]

680. potassium proton antiporter irreversible, periplasmatic (Kt3pp)
   H+ [periplasm] + potassium [cytosol] → H+ [cytosol] + potassium [periplasm]

681. Lactulose diffusion extracellular to periplasm (LACTLtex)
   Lactulose [extracellular space] ⇌ Lactulose [periplasm]

682. Lactulose transport via proton symport, periplasmatic (LACTLtpp)
   H+ [periplasm] + Lactulose [periplasm] ⇌ H+ [cytosol] + Lactulose [cytosol]

683. D-lactate diffusion extracellular to periplasm (LAC_Dtex)
   D-lactate [extracellular space] ⇌ D-lactate [periplasm]

684. D-Lactate Transport via Proton Symport, periplasmatic (D_LACt2pp)
   H+ [periplasm] + D-lactate [periplasm] ⇌ H+ [cytosol] + D-lactate [cytosol]

685. L-lactate diffusion extracellular to periplasm (LAC_Ltex)
   L-lactate [extracellular space] ⇌ L-lactate [periplasm]

686. L-Lactate Reversible Transport via Proton Symport, periplasmatic (L_LACt2rpp)
   H+ [periplasm] + L-lactate [periplasm] ⇌ H+ [cytosol] + L-lactate [cytosol]

687. Lactose diffusion extracellular to periplasm (LCTStex)
   Lactose [extracellular space] ⇌ Lactose [periplasm]

688. lactose transport via ABC system (import), periplasmatic (LCTSabcpp)
   ATP [cytosol] + H2O [cytosol] + Lactose [periplasm] → ADP [cytosol] + H+ [cytosol] + Lactose [cytosol] + phosphate [cytosol]

689. Lactose transport via proton symport, periplasmatic (LCTStpp)
   H+ [periplasm] + Lactose [periplasm] ⇌ H+ [cytosol] + Lactose [cytosol]

690. L-cysteate(1-) diffusion extracellular to periplasm (LCYSTtex)
   L-cysteate(1-) [extracellular space] ⇌ L-cysteate(1-) [periplasm]

691. L-cysteate transport via ABC system, periplasmatic (LCYSTabcpp)
   L-cysteate(1-) [periplasm] + ATP [cytosol] + H2O [cytosol] → L-cysteate(1-) [cytosol] + ADP [cytosol] + H+ [cytosol] + phosphate [cytosol]

692. L-leucine diffusion extracellular to periplasm (LEU_Ltex)
   L-leucine [extracellular space] ⇌ L-leucine [periplasm]

693. L-leucine transport via ABC system, periplasmatic (LEUabcpp)
   ATP [cytosol] + H2O [cytosol] + L-leucine [periplasm] → ADP [cytosol] + H+ [cytosol] + L-leucine [cytosol] + phosphate [cytosol]

694. L-leucine reversible transport via proton symport, periplasmatic (LEUt2rpp)
   H+ [periplasm] + L-leucine [periplasm] ⇌ H+ [cytosol] + L-leucine [cytosol]

695. beta-glucuronidase reaction product export Losartan-E3174/ losartan-M6, periplasmatic (LST4EXPtepp)
   Losartan-E3174/ losartan-M6 [cytosol] → Losartan-E3174/ losartan-M6 [periplasm]

696. Losartan-E3174/ losartan-M6 diffusion extracellular to periplasm (LST4EXPtex)
   Losartan-E3174/ losartan-M6 [extracellular space] ⇌ Losartan-E3174/ losartan-M6 [periplasm]

697. Losartan-N1-glucuronide diffusion extracellular to periplasm (LSTN1GLUCtex)
   Losartan-N1-glucuronide [extracellular space] ⇌ Losartan-N1-glucuronide [periplasm]

698. Glucuronate transport in via proton symport Losartan-N1-glucuronide, periplasmatic (LSTN1GLUCt2pp)
   H+ [periplasm] + Losartan-N1-glucuronide [periplasm] → H+ [cytosol] + Losartan-N1-glucuronide [cytosol]

699. Losartan-M4 (glucuronide derivative) diffusion extracellular to periplasm (LSTNM4tex)
   Losartan-M4 (glucuronide derivative) [extracellular space] ⇌ Losartan-M4 (glucuronide derivative) [periplasm]

700. Glucuronate transport in via proton symport Losartan-M4 (glucuronide derivative), periplasmatic (LSTNM4t2pp)
   H+ [periplasm] + Losartan-M4 (glucuronide derivative) [periplasm] → H+ [cytosol] + Losartan-M4 (glucuronide derivative) [cytosol]

701. Losartan-N2-glucuronide / Losartan-M7 diffusion extracellular to periplasm (LSTNM7tex)
   Losartan-N2-glucuronide / Losartan-M7 [extracellular space] ⇌ Losartan-N2-glucuronide / Losartan-M7 [periplasm]

702. Glucuronate transport in via proton symport Losartan-N2-glucuronide / Losartan-M7, periplasmatic (LSTNM7t2pp)
   H+ [periplasm] + Losartan-N2-glucuronide / Losartan-M7 [periplasm] → H+ [cytosol] + Losartan-N2-glucuronide / Losartan-M7 [cytosol]

703. beta-glucuronidase reaction product export Losartan, periplasmatic (LSTNtepp)
   Losartan [cytosol] → Losartan [periplasm]

704. Losartan diffusion extracellular to periplasm (LSTNtex)
   Losartan [extracellular space] ⇌ Losartan [periplasm]

705. L-lysine diffusion extracellular to periplasm (LYS_Ltex)
   L-lysine [extracellular space] ⇌ L-lysine [periplasm]

706. L-lysine reversible transport via proton symport, periplasmatic (LYSt2rpp)
   H+ [periplasm] + L-lysine [periplasm] ⇌ H+ [cytosol] + L-lysine [cytosol]

707. L-lysine transport out via proton antiport (cytoplasm to extracellular), periplasmatic (LYSt3pp)
   H+ [periplasm] + L-lysine [cytosol] → H+ [cytosol] + L-lysine [periplasm]

708. Maltohexaose diffusion extracellular to periplasm (MALTHXtex)
   Maltohexaose [extracellular space] ⇌ Maltohexaose [periplasm]

709. maltohexaose transport via ABC system, periplasmatic (MALTHXabcpp)
   ATP [cytosol] + H2O [cytosol] + Maltohexaose [periplasm] → ADP [cytosol] + H+ [cytosol] + Maltohexaose [cytosol] + phosphate [cytosol]

710. maltotriose diffusion extracellular to periplasm (MALTTRtex)
   maltotriose [extracellular space] ⇌ maltotriose [periplasm]

711. Maltotriose transport via ABC system, periplasmatic (MALTTRabcpp), EC 3.6.3
   ATP [cytosol] + H2O [cytosol] + maltotriose [periplasm] → ADP [cytosol] + H+ [cytosol] + maltotriose [cytosol] + phosphate [cytosol]

712. Maltose diffusion extracellular to periplasm (MALTtex)
   Maltose [extracellular space] ⇌ Maltose [periplasm]

713. maltose transport via ABC system, periplasmatic (MALTabcpp), EC 3.6.3.19
   ATP [cytosol] + H2O [cytosol] + Maltose [periplasm] → ADP [cytosol] + H+ [cytosol] + Maltose [cytosol] + phosphate [cytosol]

714. maltose transport via PEP:Pyr PTS, periplasmatic (MALTptspp)
   Maltose [periplasm] + Phosphoenolpyruvate [cytosol] → Maltose 6-phosphate [cytosol] + Pyruvate [cytosol]

715. (S)-malate(2-) diffusion extracellular to periplasm (MAL_Ltex)
   L-malate [extracellular space] ⇌ L-malate [periplasm]

716. Malate transport via proton symport (2 H), periplasmatic (MALt2_2pp)
   2 H+ [periplasm] + L-malate [periplasm] → 2 H+ [cytosol] + L-malate [cytosol]

717. D-Mannose 6-phosphate diffusion extracellular to periplasm (MAN6Ptex)
   D-Mannose 6-phosphate [extracellular space] ⇌ D-Mannose 6-phosphate [periplasm]

718. Mannose-6-phosphate transport via phosphate antiport, periplasmatic (MAN6Pt6_2pp)
   D-Mannose 6-phosphate [periplasm] + 2 phosphate [cytosol] → D-Mannose 6-phosphate [cytosol] + 2 phosphate [periplasm]

719. D-Mannose diffusion extracellular to periplasm (MANtex)
   D-Mannose [extracellular space] ⇌ D-Mannose [periplasm]

720. mannose transport via ABC transporter, periplasmatic (MANabcpp)
   ATP [cytosol] + H2O [cytosol] + D-Mannose [periplasm] → ADP [cytosol] + H+ [cytosol] + D-Mannose [cytosol] + phosphate [cytosol]

721. D-mannose transport via PEP:Pyr PTS, periplasmatic (MANptspp)
   D-Mannose [periplasm] + Phosphoenolpyruvate [cytosol] → D-Mannose 6-phosphate [cytosol] + Pyruvate [cytosol]

722. Midazolam-Glucuronide diffusion extracellular to periplasm (MDZGLCtex)
   Midazolam-Glucuronide [extracellular space] ⇌ Midazolam-Glucuronide [periplasm]

723. Glucuronate transport in via proton symport Midazolam-glucuronide, periplasmatic (MDZGLCt2pp)
   H+ [periplasm] + Midazolam-Glucuronide [periplasm] → H+ [cytosol] + Midazolam-Glucuronide [cytosol]

724. Midazolam Glucuronide diffusion extracellular to periplasm (MDZ_GLCtex)
   Midazolam Glucuronide [extracellular space] ⇌ Midazolam Glucuronide [periplasm]

725. Glucuronate transport in via proton symport Midazolam Glucuronide, periplasmatic (MDZ_GLCt2pp)
   H+ [periplasm] + Midazolam Glucuronide [periplasm] → H+ [cytosol] + Midazolam Glucuronide [cytosol]

726. beta-glucuronidase reaction product export Midazolam, periplasmatic (MDZtepp)
   Midazolam [cytosol] → Midazolam [periplasm]

727. Midazolam diffusion extracellular to periplasm (MDZtex)
   Midazolam [extracellular space] ⇌ Midazolam [periplasm]

728. Melibiose diffusion extracellular to periplasm (MELIBtex)
   Melibiose [extracellular space] ⇌ Melibiose [periplasm]

729. Melibiose transport in via symport, reversible, periplasmatic (MELIBt2rpp)
   H+ [periplasm] + Melibiose [periplasm] ⇌ H+ [cytosol] + Melibiose [cytosol]

730. methanol diffusion extracellular to periplasm (MEOHtex)
   methanol [extracellular space] ⇌ methanol [periplasm]

731. Methanol Diffusion, periplasmatic (MEOHt2pp)
   methanol [periplasm] ⇌ methanol [cytosol]

732. L-methionyl-L-alanine diffusion extracellular to periplasm (METALAtex)
   L-methionyl-L-alanine [extracellular space] ⇌ L-methionyl-L-alanine [periplasm]

733. L-methionyl-L-alanine transport via ABC system, periplasmatic (METALAabcpp)
   ATP [cytosol] + H2O [cytosol] + L-methionyl-L-alanine [periplasm] → ADP [cytosol] + H+ [cytosol] + L-methionyl-L-alanine [cytosol] + phosphate [cytosol]

734. L-methionine-R-sulfoxide diffusion extracellular to periplasm (METSOX_R_Ltex)
   L-methionine-R-sulfoxide [extracellular space] ⇌ L-methionine-R-sulfoxide [periplasm]

735. L-methionine R-oxide transport via ABC system, periplasmatic (METSOX2abcpp)
   ATP [cytosol] + H2O [cytosol] + L-methionine-R-sulfoxide [periplasm] → ADP [cytosol] + H+ [cytosol] + L-methionine-R-sulfoxide [cytosol] + phosphate [cytosol]

736. L-Methionine Sulfoxide diffusion extracellular to periplasm (METSOX_S_Ltex)
   L-Methionine Sulfoxide [extracellular space] ⇌ L-Methionine Sulfoxide [periplasm]

737. L-methionine S-oxide transport via ABC system, periplasmatic (METSOX1abcpp)
   ATP [cytosol] + H2O [cytosol] + L-Methionine Sulfoxide [periplasm] → ADP [cytosol] + H+ [cytosol] + L-Methionine Sulfoxide [cytosol] + phosphate [cytosol]

738. D-Methionine diffusion extracellular to periplasm (MET_Dtex)
   D-Methionine [extracellular space] ⇌ D-Methionine [periplasm]

739. D-methionine transport via ABC system, periplasmatic (METDabcpp)
   ATP [cytosol] + H2O [cytosol] + D-Methionine [periplasm] → ADP [cytosol] + H+ [cytosol] + D-Methionine [cytosol] + phosphate [cytosol]

740. L-methionine diffusion extracellular to periplasm (MET_Ltex)
   L-methionine [extracellular space] ⇌ L-methionine [periplasm]

741. L-methionine transport via ABC system, periplasmatic (METabcpp)
   ATP [cytosol] + H2O [cytosol] + L-methionine [periplasm] → ADP [cytosol] + H+ [cytosol] + L-methionine [cytosol] + phosphate [cytosol]

742. magnesium diffusion extracellular to periplasm (MG2tex)
   magnesium [extracellular space] ⇌ magnesium [periplasm]

743. magnesium transport via ABC system, periplasmatic (MG2abcpp)
   ATP [cytosol] + H2O [cytosol] + magnesium [periplasm] → ADP [cytosol] + H+ [cytosol] + magnesium [cytosol] + phosphate [cytosol]

744. magnesium transport in/out via permease (no H+), periplasmatic (MGt5pp)
   magnesium [cytosol] ⇌ magnesium [periplasm]

745. Misonidazole Glucuronide diffusion extracellular to periplasm (MISO_GLCtex)
   Misonidazole Glucuronide [extracellular space] ⇌ Misonidazole Glucuronide [periplasm]

746. Glucuronate transport in via proton symport Misonidazole Glucuronide, periplasmatic (MISO_GLCt2pp)
   H+ [periplasm] + Misonidazole Glucuronide [periplasm] → H+ [cytosol] + Misonidazole Glucuronide [cytosol]

747. beta-glucuronidase reaction product export Misonidazole, periplasmatic (MISOtepp)
   Misonidazole [cytosol] → Misonidazole [periplasm]

748. Misonidazole diffusion extracellular to periplasm (MISOtex)
   Misonidazole [extracellular space] ⇌ Misonidazole [periplasm]

749. Menaquinone Secretion/ Uptake (Menaquinone 8), periplasmatic (MK8tpp)
   Menaquinone 8 [cytosol] ⇌ Menaquinone 8 [periplasm]

750. Menaquinone 8 diffusion extracellular to periplasm (MQN8tex)
   Menaquinone 8 [extracellular space] ⇌ Menaquinone 8 [periplasm]

751. Mn2+ diffusion extracellular to periplasm (MN2tex)
   Mn2+ [extracellular space] ⇌ Mn2+ [periplasm]

752. manganese transport in via proton symport, periplasmatic (MNt2pp)
   H+ [periplasm] + Mn2+ [periplasm] → H+ [cytosol] + Mn2+ [cytosol]

753. D-Mannitol diffusion extracellular to periplasm (MNLtex)
   D-Mannitol [extracellular space] ⇌ D-Mannitol [periplasm]